A KEGG organism pathway
Organism: Juglans regia (English walnut) (Eukaryotes > Plants > Eudicots > Walnut family) (part 6 of 6)
Genes are placed on KEGG's reference pathway by orthology. The organism may not use every step.

[Further reactions]
* Fe-coproporphyrin III <=> Coproporphyrin III. Fe-coproporphyrin III + 2 H+ <=> Coproporphyrin III + Fe2+ (R11329, EC 4.99.1.9). Catalysed by protoporphyrin/coproporphyrin ferrochelatase: 108982043, 108984827, 109012761.
* Aminofructose 6-phosphate <=> Iminoerythrose 4-phosphate. Aminofructose 6-phosphate + D-Ribose 5-phosphate <=> Iminoerythrose 4-phosphate + Sedoheptulose 7-phosphate (R06590, EC 2.2.1.1). Catalysed by transketolase: 109011355, 109019027.
* Cadaverine <=> 5-Aminopentanal. Cadaverine + H2O + Oxygen <=> 5-Aminopentanal + Ammonia + Hydrogen peroxide (R06740, EC 1.4.3.21). Catalysed by primary-amine oxidase: 108981394, 108981457, 108989738, 109005849, 109005850, 109011198.
* AMP <=> ADP. ADP + H2O <=> AMP + Orthophosphate (R00122, EC 3.6.1.5). Catalysed by apyrase: 108988782, 109014015; apyrase: 109010565.
* AMP <=> ADP. ATP + AMP <=> 2 ADP (R00127, EC 2.7.4.3). Catalysed by adenylate kinase: 108983966, 108987660, 108992092, 108994402, 108999611, 109001085, 109002999, 109012837, 109014551, 109019734, 118343648; adenylate kinase: 108989602.
* AMP <=> IMP. AMP + H2O <=> IMP + Ammonia (R00181, EC 3.5.4.6). Catalysed by AMP deaminase: 108983447, 108994905.
* IMP <=> 1-(5'-Phosphoribosyl)-5-formamido-4-imidazolecarboxamide. IMP + H2O <=> 1-(5'-Phosphoribosyl)-5-formamido-4-imidazolecarboxamide (R01127, EC 3.5.4.10). Catalysed by phosphoribosylaminoimidazolecarboxamide formyltransferase / IMP cyclohydrolase: 108998264, 118343665.
* IMP <=> Xanthosine 5'-phosphate. IMP + NAD+ + H2O <=> Xanthosine 5'-phosphate + NADH + H+ (R01130, EC 1.1.1.205). Catalysed by IMP dehydrogenase: 108998973.
* Xanthosine 5'-phosphate <=> Xanthine. Xanthosine 5'-phosphate + Diphosphate <=> Xanthine + 5-Phospho-alpha-D-ribose 1-diphosphate (R02142, EC 2.4.2.8). Catalysed by hypoxanthine phosphoribosyltransferase: 109011377.
* Xanthosine 5'-phosphate <=> Xanthosine. Xanthosine 5'-phosphate + H2O <=> Xanthosine + Orthophosphate (R02719, EC 3.1.3.5). Catalysed by 5'/3'-nucleotidase: 108991725, 109009475, 109011733, 109018719.
* L-Asparagine <=> L-Aspartate. L-Asparagine + H2O <=> L-Aspartate + Ammonia (R00485, EC 3.5.1.1). Catalysed by L-asparaginase / beta-aspartyl-peptidase: 108990335, 108990538, 108993925, 108993933.
* Sulfate <=> Adenylyl sulfate. ATP + Sulfate <=> Diphosphate + Adenylyl sulfate (R00529, EC 2.7.7.4). Catalysed by 3'-phosphoadenosine 5'-phosphosulfate synthase: 108984940, 108989481, 109005096, 109010590.
* L-Asparagine <=> L-Aspartate. ATP + L-Aspartate + L-Glutamine + H2O <=> AMP + Diphosphate + L-Asparagine + L-Glutamate (R00578, EC 6.3.5.4). Catalysed by asparagine synthase (glutamine-hydrolysing): 108989849, 109001576, 109002332, 109010620.
* N-Acetylornithine <=> L-Ornithine. N-Acetylornithine + H2O <=> Acetate + L-Ornithine (R00669, EC 3.5.1.14, 3.5.1.16). Catalysed by acetylornithine deacetylase: 108994071; aminoacylase: 108988347, 108997411.
* (S)-Lactate <=> Pyruvate. (S)-Lactate + NAD+ <=> Pyruvate + NADH + H+ (R00703, EC 1.1.1.27). Catalysed by L-lactate dehydrogenase: 109011563, 109013131.
* Ethanol <=> Acetaldehyde. Ethanol + NADP+ <=> Acetaldehyde + NADPH + H+ (R00746, EC 1.1.1.2). Catalysed by alcohol dehydrogenase (NADP+): 108981008, 108988719, 108990703, 109004858, 109004861, 109006286, 109010013, 109010014, 109010015, 109010016, 109010027.
* Ethanol <=> Acetaldehyde. Ethanol + NAD+ <=> Acetaldehyde + NADH + H+ (R00754, EC 1.1.1.1). Catalysed by alcohol dehydrogenase: 108995858, 109021046; S-(hydroxymethyl)glutathione dehydrogenase / alcohol dehydrogenase: 108984517, 109003335, 109003336, 109003337, 109004282, 109004505, 109014919, 109020545, 109020766; alcohol dehydrogenase class-P: 109005402, 109005403, 109005404.
* 5-Phosphoribosylamine <=> 5-Phospho-alpha-D-ribose 1-diphosphate. 5-Phosphoribosylamine + Diphosphate + L-Glutamate <=> L-Glutamine + 5-Phospho-alpha-D-ribose 1-diphosphate + H2O (R01072, EC 2.4.2.14). Catalysed by amidophosphoribosyltransferase: 108986942, 109006546.
* L-Leucine <=> 4-Methyl-2-oxopentanoate. L-Leucine + 2-Oxoglutarate <=> 4-Methyl-2-oxopentanoate + L-Glutamate (R01090, EC 2.6.1.42). Catalysed by branched-chain amino acid aminotransferase: 109007327, 109010637, 109021870.
* Butanoyl-CoA <=> Crotonoyl-CoA. Butanoyl-CoA + FAD <=> FADH2 + Crotonoyl-CoA (R01175, EC 1.3.3.6, 1.3.8.7). Catalysed by acyl-CoA oxidase: 108989910, 108993708, 108994365, 108995162, 109009398; acyl-CoA dehydrogenase: 108987299.
* L-Asparagine <=> 3-Cyano-L-alanine. L-Asparagine <=> 3-Cyano-L-alanine + H2O (R01267, EC 3.5.5.4, 4.2.1.65). Catalysed by beta-cyano-L-alanine hydratase/nitrilase: 108990509, 108998921, 108998953.
* alpha-D-Glucose <=> beta-D-Glucose (R01602, EC 5.1.3.3). Catalysed by aldose 1-epimerase: 108980349, 108985824, 108995425.
* beta-D-Glucose <=> beta-D-Glucose 6-phosphate. ATP + beta-D-Glucose <=> ADP + beta-D-Glucose 6-phosphate (R01600, EC 2.7.1.1). Catalysed by hexokinase: 108987230, 108994655, 109000874, 109018000, 109021721.
* alpha-D-Glucose <=> alpha-D-Glucose 6-phosphate. ATP + alpha-D-Glucose <=> ADP + alpha-D-Glucose 6-phosphate (R01786, EC 2.7.1.1). Catalysed by hexokinase: 108987230, 108994655, 109000874, 109018000, 109021721.
* (S)-3-Hydroxybutanoyl-CoA <=> Acetoacetyl-CoA. (S)-3-Hydroxybutanoyl-CoA + NAD+ <=> Acetoacetyl-CoA + NADH + H+ (R01975, EC 1.1.1.35). Catalysed by enoyl-CoA hydratase/3-hydroxyacyl-CoA dehydrogenase: 108986842, 108987297, 108987298, 108994835, 108997856.
* 2-Hexaprenyl-3-methyl-5-hydroxy-6-methoxy-1,4-benzoquinone <=> Ubiquinone-6. 2-Hexaprenyl-3-methyl-5-hydroxy-6-methoxy-1,4-benzoquinone + S-Adenosyl-L-methionine <=> Ubiquinone-6 + S-Adenosyl-L-homocysteine (R02175, EC 2.1.1.64). Catalysed by polyprenyldihydroxybenzoate methyltransferase / 3-demethylubiquinol 3-O-methyltransferase: 108984831.
* N-Acetylornithine <=> N-Acetyl-L-glutamate 5-semialdehyde. N-Acetylornithine + 2-Oxoglutarate <=> N-Acetyl-L-glutamate 5-semialdehyde + L-Glutamate (R02283, EC 2.6.1.11). Catalysed by acetylornithine aminotransferase: 109009895.
* Cinnamaldehyde <=> Cinnamoyl-CoA. Cinnamaldehyde + CoA + NADP+ <=> Cinnamoyl-CoA + NADPH + H+ (R02506, EC 1.2.1.44). Catalysed by cinnamoyl-CoA reductase: 109010062, 109010995.
* (+)-Neomenthol <=> (-)-Menthone. (+)-Neomenthol + NADP+ <=> (-)-Menthone + NADPH + H+ (R02548, EC 1.1.1.208). Catalysed by (+)-neomenthol dehydrogenase: 108981510, 108997033, 108997034, 108997035, 108997165, 108999350, 109004875, 109012110, 109012111, 109020479, 109020664, 118349455.
* Prunasin <=> Mandelonitrile. Prunasin + H2O <=> Mandelonitrile + D-Glucose (R02558, EC 3.2.1.21). Catalysed by beta-glucosidase: 108983761, 108985593, 108985595, 108986040, 108986520, 108989222, 108989391, 108993364, 109000454, 109002103, 109004263, 109004264, 109007209, 109014252, 109015073, 109015859, 109016167, 109016292, 109016385, 109019947, 109020912; beta-glucosidase: 108984861, 108989783, 108997882, 108997931, 109007633, 109007644, 109013987, 109013989, 109014152, 109014162, 109019909; beta-glucosidase: 108997937, 109000896.
* Long-chain acyl-CoA <=> Long-chain fatty acid. Long-chain acyl-CoA + H2O <=> Long-chain fatty acid + CoA (R09450, EC 3.1.2.2). Catalysed by acyl-coenzyme A thioesterase 1/2/4: 109003573, 109003575.
* Long-chain acyl-CoA <=> Wax ester (R09474, EC 2.3.1.20). Catalysed by diacylglycerol/phytol O-acyltransferase: 108981988, 109001310, 109001866.
* Long-chain acyl-CoA <=> Long-chain alcohol. Long-chain acyl-CoA + 2 NADPH + 2 H+ <=> Long-chain alcohol + 2 NADP+ + CoA (R10104, EC 1.2.1.84). Catalysed by alcohol-forming fatty acyl-CoA reductase: 108990292, 109011787, 109011917.
* Tropine <=> Tropinone. Tropine + NADP+ <=> Tropinone + NADPH + H+ (R02832, EC 1.1.1.206). Catalysed by tropinone reductase I: 108991913, 108998462, 108998463, 108998464, 108998465, 109006465, 109006466, 109010020, 109013153, 109017796.
* Prunasin <=> Amygdalin. Prunasin + D-Glucose <=> Amygdalin + H2O (R02985, EC 3.2.1.21). Catalysed by beta-glucosidase: 108983761, 108985593, 108985595, 108986040, 108986520, 108989222, 108989391, 108993364, 109000454, 109002103, 109004263, 109004264, 109007209, 109014252, 109015073, 109015859, 109016167, 109016292, 109016385, 109019947, 109020912; beta-glucosidase: 108984861, 108989783, 108997882, 108997931, 109007633, 109007644, 109013987, 109013989, 109014152, 109014162, 109019909; beta-glucosidase: 108997937, 109000896.
* (S)-3-Hydroxybutanoyl-CoA <=> Crotonoyl-CoA. (S)-3-Hydroxybutanoyl-CoA <=> Crotonoyl-CoA + H2O (R03026, EC 4.2.1.17). Catalysed by enoyl-CoA hydratase: 109021206; enoyl-CoA hydratase/3-hydroxyacyl-CoA dehydrogenase: 108986842, 108987297, 108987298, 108994835, 108997856.
* (S)-2-Methylbutanoyl-CoA <=> 2-Methylbut-2-enoyl-CoA. (S)-2-Methylbutanoyl-CoA + Acceptor <=> 2-Methylbut-2-enoyl-CoA + Reduced acceptor (R03172, EC 1.3.8.7). Catalysed by acyl-CoA dehydrogenase: 108987299.
* Links (S)-2-Methylbutanoyl-CoA and CoA. (S)-2-Methylbutanoyl-CoA + Enzyme N6-(dihydrolipoyl)lysine <=> CoA + [Dihydrolipoyllysine-residue (2-methylpropanoyl)transferase] S-(2-methylbutanoyl)dihydrolipoyllysine (R03174, EC 2.3.1.168). Catalysed by 2-oxoisovalerate dehydrogenase E2 component (dihydrolipoyl transacylase): 108987293.
* Lathosterol <=> 5alpha-Cholest-8-en-3beta-ol (R03353, EC 5.3.3.5). Catalysed by cholestenol Delta-isomerase: 109006700.
* (3Z)-Phytochromobilin <=> Biliverdin. (3Z)-Phytochromobilin + 2 Oxidized ferredoxin <=> Biliverdin + 2 Reduced ferredoxin (R03678, EC 1.3.7.4). Catalysed by phytochromobilin:ferredoxin oxidoreductase: 108994596.
* 5-Phosphoribosylamine <=> 5'-Phosphoribosylglycinamide. ATP + 5-Phosphoribosylamine + Glycine <=> ADP + Orthophosphate + 5'-Phosphoribosylglycinamide (R04144, EC 6.3.4.13). Catalysed by phosphoribosylamine---glycine ligase: 109021685.
* 5'-Phosphoribosylglycinamide <=> 5'-Phosphoribosyl-N-formylglycinamide. 10-Formyltetrahydrofolate + 5'-Phosphoribosylglycinamide <=> Tetrahydrofolate + 5'-Phosphoribosyl-N-formylglycinamide (R04325, EC 2.1.2.2). Catalysed by phosphoribosylglycinamide formyltransferase: 109021278.
* 5'-Phosphoribosyl-N-formylglycinamide <=> 2-(Formamido)-N1-(5'-phosphoribosyl)acetamidine. ATP + 5'-Phosphoribosyl-N-formylglycinamide + L-Glutamine + H2O <=> ADP + Orthophosphate + 2-(Formamido)-N1-(5'-phosphoribosyl)acetamidine + L-Glutamate (R04463, EC 6.3.5.3). Catalysed by phosphoribosylformylglycinamidine synthase: 108986326.
* 2-(Formamido)-N1-(5'-phosphoribosyl)acetamidine <=> Aminoimidazole ribotide. ATP + 2-(Formamido)-N1-(5'-phosphoribosyl)acetamidine <=> ADP + Orthophosphate + Aminoimidazole ribotide (R04208, EC 6.3.3.1). Catalysed by phosphoribosylformylglycinamidine cyclo-ligase: 108979048, 108979049, 109000610.
* 1-(5-Phospho-D-ribosyl)-5-amino-4-imidazolecarboxylate <=> Aminoimidazole ribotide. 1-(5-Phospho-D-ribosyl)-5-amino-4-imidazolecarboxylate <=> Aminoimidazole ribotide + CO2 (R04209, EC 4.1.1.21). Catalysed by phosphoribosylaminoimidazole carboxylase: 108992651.
* 1-(5-Phospho-D-ribosyl)-5-amino-4-imidazolecarboxylate <=> 1-(5'-Phosphoribosyl)-5-amino-4-(N-succinocarboxamide)-imidazole. ATP + 1-(5-Phospho-D-ribosyl)-5-amino-4-imidazolecarboxylate + L-Aspartate <=> ADP + Orthophosphate + 1-(5'-Phosphoribosyl)-5-amino-4-(N-succinocarboxamide)-imidazole (R04591, EC 6.3.2.6). Catalysed by phosphoribosylaminoimidazole-succinocarboxamide synthase: 109008845.
* 1-(5'-Phosphoribosyl)-5-amino-4-(N-succinocarboxamide)-imidazole <=> 1-(5'-Phosphoribosyl)-5-amino-4-imidazolecarboxamide. 1-(5'-Phosphoribosyl)-5-amino-4-(N-succinocarboxamide)-imidazole <=> Fumarate + 1-(5'-Phosphoribosyl)-5-amino-4-imidazolecarboxamide (R04559, EC 4.3.2.2). Catalysed by adenylosuccinate lyase: 109007046, 109013419.
* 1-(5'-Phosphoribosyl)-5-amino-4-imidazolecarboxamide <=> 1-(5'-Phosphoribosyl)-5-formamido-4-imidazolecarboxamide. 10-Formyltetrahydrofolate + 1-(5'-Phosphoribosyl)-5-amino-4-imidazolecarboxamide <=> Tetrahydrofolate + 1-(5'-Phosphoribosyl)-5-formamido-4-imidazolecarboxamide (R04560, EC 2.1.2.3). Catalysed by phosphoribosylaminoimidazolecarboxamide formyltransferase / IMP cyclohydrolase: 108998264, 118343665.
* (2S,3S)-3-Hydroxy-2-methylbutanoyl-CoA <=> 2-Methylbut-2-enoyl-CoA. (2S,3S)-3-Hydroxy-2-methylbutanoyl-CoA <=> 2-Methylbut-2-enoyl-CoA + H2O (R04204, EC 4.2.1.17). Catalysed by enoyl-CoA hydratase: 109021206.
* (-)-Jasmonic acid <=> Methyl jasmonate. S-Adenosyl-L-methionine + (-)-Jasmonic acid <=> S-Adenosyl-L-homocysteine + Methyl jasmonate (R05759, EC 2.1.1.141). Catalysed by jasmonate O-methyltransferase: 108991343.
* Divinyl chlorophyllide a <=> Chlorophyllide. Divinyl chlorophyllide a + NADPH + H+ <=> Chlorophyllide + NADP+ (R06272, EC 1.3.1.75). Catalysed by divinyl chlorophyllide a 8-vinyl-reductase: 109005949.
* Chlorophyllide <=> Protochlorophyllide. Chlorophyllide + NADP+ <=> Protochlorophyllide + NADPH + H+ (R03845, EC 1.3.1.33). Catalysed by protochlorophyllide reductase: 109013327, 109013446.
* Protochlorophyllide <=> Divinylprotochlorophyllide. Divinylprotochlorophyllide + NADPH + H+ <=> Protochlorophyllide + NADP+ (R06896, EC 1.3.1.75). Catalysed by divinyl chlorophyllide a 8-vinyl-reductase: 109005949.
* Chlorophyllide <=> Chlorophyll a. Chlorophyll a + H2O <=> Chlorophyllide + Phytol (R05618, EC 3.1.1.14). Catalysed by chlorophyllase: 108989432, 109005075.
* Chlorophyll a <=> Pheophytin a. Chlorophyll a + 2 H+ <=> Pheophytin a + Magnesium cation (R08584, EC 4.99.1.10). Catalysed by magnesium dechelatase: 108980093, 108990686, 108990827, 109010899.
* Chlorophyllide <=> Chlorophyll a. Chlorophyllide + Phytyl diphosphate <=> Chlorophyll a + Diphosphate (R06284, EC 2.5.1.62). Catalysed by chlorophyll/bacteriochlorophyll a synthase: 108994946, 108995111.
* Chlorophyllide <=> 7(1)-Hydroxychlorophyllide a. Chlorophyllide + Oxygen + NADPH + H+ <=> 7(1)-Hydroxychlorophyllide a + H2O + NADP+ (R08203, EC 1.14.13.122). Catalysed by chlorophyllide a oxygenase: 108981140, 108988337.
* 7(1)-Hydroxychlorophyllide a <=> Chlorophyllide b. 7(1)-Hydroxychlorophyllide a + Oxygen + NADPH + H+ <=> Chlorophyllide b + 2 H2O + NADP+ (R08204, EC 1.14.13.122). Catalysed by chlorophyllide a oxygenase: 108981140, 108988337.
* Chlorophyllide b <=> Chlorophyll b. Chlorophyllide b + Phytyl diphosphate <=> Chlorophyll b + Diphosphate (R09067, EC 2.5.1.62). Catalysed by chlorophyll/bacteriochlorophyll a synthase: 108994946, 108995111.
* Chlorophyll b <=> 7(1)-Hydroxychlorophyll a. 7(1)-Hydroxychlorophyll a + NAD+ <=> Chlorophyll b + NADH + H+ (R09069, EC 1.1.1.294). Catalysed by chlorophyll(ide) b reductase: 108979368, 109008026, 109018516.
* 7(1)-Hydroxychlorophyll a <=> Chlorophyll a. 7(1)-Hydroxychlorophyll a + 2 Reduced ferredoxin + 2 H+ <=> Chlorophyll a + 2 Oxidized ferredoxin + H2O (R09071, EC 1.17.7.2). Catalysed by 7-hydroxymethyl chlorophyll a reductase: 109002839.
* Chlorophyll b <=> 7(1)-Hydroxychlorophyll a. 7(1)-Hydroxychlorophyll a + NADP+ <=> Chlorophyll b + NADPH + H+ (R09070, EC 1.1.1.294). Catalysed by chlorophyll(ide) b reductase: 108979368, 109008026, 109018516.
* Chlorophyllide b <=> Chlorophyll b. Chlorophyll b + H2O <=> Chlorophyllide b + Phytol (R09068, EC 3.1.1.14). Catalysed by chlorophyllase: 108989432, 109005075.
* 7(1)-Hydroxychlorophyllide a <=> Chlorophyllide b. 7(1)-Hydroxychlorophyllide a + NAD+ <=> Chlorophyllide b + NADH + H+ (R08914, EC 1.1.1.294). Catalysed by chlorophyll(ide) b reductase: 108979368, 109008026, 109018516.
* 7(1)-Hydroxychlorophyllide a <=> Chlorophyllide b. 7(1)-Hydroxychlorophyllide a + NADP+ <=> Chlorophyllide b + NADPH + H+ (R08915, EC 1.1.1.294). Catalysed by chlorophyll(ide) b reductase: 108979368, 109008026, 109018516.
* Chlorophyllide <=> Pheophorbide a. Chlorophyllide + 2 H+ <=> Pheophorbide a + Magnesium cation (R09033, EC 4.99.1.10). Catalysed by magnesium dechelatase: 108980093, 108990686, 108990827, 109010899.
* Pheophorbide a <=> Red chlorophyll catabolite. Pheophorbide a + 2 Reduced ferredoxin + 2 H+ + Oxygen <=> Red chlorophyll catabolite + 2 Oxidized ferredoxin (R08921, EC 1.14.15.17). Catalysed by pheophorbide a oxygenase: 109000632, 109001071.
* Bacteriochlorophyllide a <=> Geranylgeranyl bacteriochlorophyllide a. Geranylgeranyl diphosphate + Bacteriochlorophyllide a <=> Geranylgeranyl bacteriochlorophyllide a + Diphosphate (R11514, EC 2.5.1.133). Catalysed by chlorophyll/bacteriochlorophyll a synthase: 108994946, 108995111.
* Divinyl chlorophyllide a <=> Divinylprotochlorophyllide. Divinyl chlorophyllide a + NADP+ <=> Divinylprotochlorophyllide + NADPH + H+ (R06286, EC 1.3.1.33). Catalysed by protochlorophyllide reductase: 109013327, 109013446.
* (-)-Epiafzelechin <=> Pelargonidin. (-)-Epiafzelechin + 2 NADP+ <=> Pelargonidin + 2 NADPH + H+ (R06541, EC 1.3.1.77). Catalysed by anthocyanidin reductase: 108979344.
* (-)-Epicatechin <=> Cyanidin. (-)-Epicatechin + 2 NADP+ <=> Cyanidin + 2 NADPH + H+ (R06542, EC 1.3.1.77). Catalysed by anthocyanidin reductase: 108979344.
* Cyanidin <=> Leucocyanidin. Cyanidin + Succinate + CO2 + 2 H2O <=> Leucocyanidin + 2-Oxoglutarate + Oxygen + H+ (R05036, EC 1.14.20.4). Catalysed by anthocyanidin synthase: 109010746.
* Leucocyanidin <=> Taxifolin. Leucocyanidin + NADP+ <=> Taxifolin + NADPH + H+ (R03636, EC 1.1.1.219). Catalysed by bifunctional dihydroflavonol 4-reductase/flavanone 4-reductase: 108991381.
* Leucocyanidin <=> Taxifolin. Leucocyanidin + 2-Oxoglutarate + Oxygen <=> Taxifolin + Succinate + CO2 + H2O (R05723, EC 1.14.20.4). Catalysed by anthocyanidin synthase: 109010746.
* Leucocyanidin <=> (+)-Catechin. Leucocyanidin + NADPH + H+ <=> (+)-Catechin + NADP+ + H2O (R06532, EC 1.17.1.3). Catalysed by leucoanthocyanidin reductase: 108993261, 108994581, 109000235, 109002691.
* (-)-Epigallocatechin <=> Delphinidin. (-)-Epigallocatechin + 2 NADP+ <=> Delphinidin + 2 NADPH + H+ (R06543, EC 1.3.1.77). Catalysed by anthocyanidin reductase: 108979344.
* Delphinidin <=> Leucodelphinidin. Delphinidin + Succinate + CO2 + 2 H2O <=> Leucodelphinidin + 2-Oxoglutarate + Oxygen + H+ (R05037, EC 1.14.20.4). Catalysed by anthocyanidin synthase: 109010746.
* Leucodelphinidin <=> Dihydromyricetin. Leucodelphinidin + NADP+ <=> Dihydromyricetin + NADPH + H+ (R05038, EC 1.1.1.219). Catalysed by bifunctional dihydroflavonol 4-reductase/flavanone 4-reductase: 108991381.
* Leucodelphinidin <=> (+)-Gallocatechin. Leucodelphinidin + NADPH + H+ <=> (+)-Gallocatechin + NADP+ + H2O (R06533, EC 1.17.1.3). Catalysed by leucoanthocyanidin reductase: 108993261, 108994581, 109000235, 109002691.
* Lathosterol <=> 7-Dehydrocholesterol. Lathosterol + 2 Ferrocytochrome b5 + Oxygen + 2 H+ <=> 7-Dehydrocholesterol + 2 Ferricytochrome b5 + 2 H2O (R07215, EC 1.14.19.20). Catalysed by Delta7-sterol 5-desaturase: 108988023, 109016764, 109021451.
* 1,7-Dimethylxanthine <=> 1,7-Dimethyluric acid. 1,7-Dimethylxanthine + Oxygen + H2O <=> 1,7-Dimethyluric acid + Hydrogen peroxide (R07977, EC 1.17.3.2). Catalysed by xanthine dehydrogenase/oxidase: 109003655.
* Primary fluorescent chlorophyll catabolite <=> Red chlorophyll catabolite. Primary fluorescent chlorophyll catabolite + 2 Oxidized ferredoxin <=> Red chlorophyll catabolite + 2 Reduced ferredoxin + 2 H+ (R09032, EC 1.3.7.12). Catalysed by red chlorophyll catabolite reductase: 108983930, 108985767.
* Long-chain aldehyde <=> Alkane. Long-chain aldehyde <=> Alkane + CO (R09466, EC 4.1.99.5). Catalysed by aldehyde decarbonylase: 108989715, 109008029, 109008030.
* (2E,6E)-Farnesol <=> trans,trans-Farnesyl phosphate. (2E,6E)-Farnesol + CTP <=> trans,trans-Farnesyl phosphate + CDP (R09849, EC 2.7.1.216). Catalysed by farnesol kinase: 108996986.
* (+)-Secoisolariciresinol <=> (-)-Lariciresinol. (+)-Secoisolariciresinol + NADP+ <=> (-)-Lariciresinol + NADPH + H+ (R10228, EC 1.23.1.4). Catalysed by pinoresinol/lariciresinol reductase: 108980191, 109014289.
* (-)-Lariciresinol <=> (-)-Pinoresinol. (-)-Lariciresinol + NADP+ <=> (-)-Pinoresinol + NADPH + H+ (R10227, EC 1.23.1.3). Catalysed by pinoresinol/lariciresinol reductase: 108980191, 109014289.
* (2E,6E)-Farnesol <=> 2-trans,6-trans-Farnesal. (2E,6E)-Farnesol + NAD+ <=> 2-trans,6-trans-Farnesal + NADH + H+ (R10412, EC 1.1.1.354). Catalysed by NAD+-dependent farnesol dehydrogenase: 108987634.
* Very-long-chain (3R)-3-hydroxyacyl-CoA <=> Very-long-chain 3-oxoacyl-CoA. Very-long-chain (3R)-3-hydroxyacyl-CoA + NADP+ <=> Very-long-chain 3-oxoacyl-CoA + NADPH + H+ (R10826, EC 1.1.1.330). Catalysed by 17beta-estradiol 17-dehydrogenase / very-long-chain 3-oxoacyl-CoA reductase: 108985101, 108990665, 109021023.
* Very-long-chain (3R)-3-hydroxyacyl-CoA <=> Very-long-chain trans-2,3-dehydroacyl-CoA. Very-long-chain (3R)-3-hydroxyacyl-CoA <=> Very-long-chain trans-2,3-dehydroacyl-CoA + H2O (R10827, EC 4.2.1.134). Catalysed by very-long-chain (3R)-3-hydroxyacyl-CoA dehydratase: 108980321, 109005346, 109021972.
* Very-long-chain trans-2,3-dehydroacyl-CoA <=> Very-long-chain acyl-CoA. Very-long-chain acyl-CoA + NADP+ <=> Very-long-chain trans-2,3-dehydroacyl-CoA + NADPH + H+ (R10828, EC 1.3.1.93). Catalysed by very-long-chain enoyl-CoA reductase: 108979647, 108986368.
* Bacteriochlorophyll a <=> Geranylgeranyl bacteriochlorophyllide a. Bacteriochlorophyll a + 3 NADP+ <=> Geranylgeranyl bacteriochlorophyllide a + 3 NADPH + 3 H+ (R11226, EC 1.3.1.111). Catalysed by geranylgeranyl diphosphate/geranylgeranyl-bacteriochlorophyllide a reductase: 108995457, 109018163.
* Dihydro-4-coumaroyl-CoA <=> Phloretin. Dihydro-4-coumaroyl-CoA + 3 Malonyl-CoA <=> Phloretin + 4 CoA + 3 CO2 (R12117, EC 2.3.1.74). Catalysed by chalcone synthase: 108981066, 108988452, 108992049, 108995889, 109001281, 109014073, 109020591.
* Phloretin <=> Phlorizin. UDP-glucose + Phloretin <=> UDP + Phlorizin (R12088, EC 2.4.1.357). Catalysed by phlorizin synthase: 108982034.
* 9-Hydroxy-12-oxo-10(E),15(Z)-octadecadienoic acid <=> 9-Hydroxy-12-oxo-15(Z)-octadecenoic acid. 9-Hydroxy-12-oxo-10(E),15(Z)-octadecadienoic acid + NADPH + H+ <=> 9-Hydroxy-12-oxo-15(Z)-octadecenoic acid + NADP+ (R12141, EC 1.3.1.-). Catalysed by chloroplastic oxoene reductase: 109008533, 109012612, 109012806, 109012807, 109015700.
* Links (11R)-Carlactonoic acid and (11R)-Methyl carlactonoate. (11R)-Carlactonoic acid + S-Adenosyl-L-methionine <=> (11R)-Methyl carlactonoate + S-Adenosyl-L-homocysteine (R13561, EC 2.1.1.-). Catalysed by carlactonoate methyltransferase: 108980327, 108998233.
* Links (11R)-Methyl carlactonoate and (11R)-Hydroxymethyl carlactonoate. (11R)-Methyl carlactonoate + 2-Oxoglutarate + Oxygen <=> (11R)-Hydroxymethyl carlactonoate + Succinate + CO2 (R13562, EC 1.14.11.-). Catalysed by methylcarlactonoate oxidoreductase: 108994979.
* UDP-glucose <=> D-Glucose 1-phosphate. UDP-glucose + H2O <=> UMP + D-Glucose 1-phosphate (R00287, EC 3.6.1.9). Catalysed by ectonucleotide pyrophosphatase/phosphodiesterase family member 1/3: 109009725.
* UDP-glucose <=> D-Glucose 1-phosphate. UTP + D-Glucose 1-phosphate <=> Diphosphate + UDP-glucose (R00289, EC 2.7.7.64, 2.7.7.9). Catalysed by UTP--glucose-1-phosphate uridylyltransferase: 108984075, 108988189; UDP-sugar pyrophosphorylase: 109004826, 109012130.
* UDP-glucose <=> Amylose. UDP-glucose + Amylose <=> UDP + Amylose (R00292, EC 2.4.1.242). Catalysed by granule-bound starch synthase: 108992643, 108993773.
* D-Fructose <=> D-Fructose 6-phosphate. ATP + D-Fructose <=> ADP + D-Fructose 6-phosphate (R00760, EC 2.7.1.1, 2.7.1.4). Catalysed by hexokinase: 108987230, 108994655, 109000874, 109018000, 109021721; fructokinase: 108992456, 108998652, 109001261, 109005478, 109021747.
* UDP-glucose <=> Sucrose 6'-phosphate. UDP-glucose + D-Fructose 6-phosphate <=> UDP + Sucrose 6'-phosphate (R00766, EC 2.4.1.14). Catalysed by sucrose-phosphate synthase: 108986051, 108995651, 109001391, 109002797, 109003426.
* Sucrose 6'-phosphate <=> Sucrose. Sucrose 6'-phosphate + H2O <=> Sucrose + Orthophosphate (R00805, EC 3.1.3.24). Catalysed by sucrose-6-phosphatase: 109013498, 109015998.
* Sucrose <=> D-Fructose. Sucrose + H2O <=> D-Fructose + D-Glucose (R00801, EC 3.2.1.20, 3.2.1.26). Catalysed by alpha-glucosidase: 108996949; beta-fructofuranosidase: 108987422, 108991606, 108991676, 109003598, 109008690, 109011390, 109011737, 109018686.
* Sucrose <=> UDP-glucose. UDP-glucose + D-Fructose <=> UDP + Sucrose (R00806, EC 2.4.1.13). Catalysed by sucrose synthase: 108981886, 108988247, 108990945, 108993242, 108994129, 108994212.
* UDP-glucose <=> alpha,alpha'-Trehalose 6-phosphate. UDP-glucose + alpha-D-Glucose 6-phosphate <=> UDP + alpha,alpha'-Trehalose 6-phosphate (R02737, EC 2.4.1.15). Catalysed by trehalose 6-phosphate synthase/phosphatase: 108984893, 108987112, 108998068, 108998883, 108999247, 109003322, 109004002, 109004093, 109006370, 109009323, 109011900.
* alpha,alpha'-Trehalose 6-phosphate <=> alpha,alpha-Trehalose. alpha,alpha'-Trehalose 6-phosphate + H2O <=> alpha,alpha-Trehalose + Orthophosphate (R02778, EC 3.1.3.12). Catalysed by trehalose 6-phosphate phosphatase: 108979980, 108981372, 108987417, 109008689, 109011403, 109013238, 109014082; trehalose 6-phosphate synthase/phosphatase: 108984893, 108987112, 108998068, 108998883, 108999247, 109003322, 109004002, 109004093, 109006370, 109009323, 109011900.
* Links UDP-glucose and UDP-6-sulfoquinovose. UDP-glucose + Sulfite <=> UDP-6-sulfoquinovose + H2O (R05775, EC 3.13.1.1). Catalysed by UDP-sulfoquinovose synthase: 109020494.
* (S)-3-Methyl-2-oxopentanoic acid + Enzyme N6-(lipoyl)lysine <=> [Dihydrolipoyllysine-residue (2-methylpropanoyl)transferase] S-(2-methylbutanoyl)dihydrolipoyllysine + CO2 (R04225, EC 1.2.4.4). Catalysed by 2-oxoisovalerate dehydrogenase E1 component subunit alpha: 108981369, 108996257, 109008914; 2-oxoisovalerate dehydrogenase E1 component subunit beta: 109003661.
* Prephytoene diphosphate <=> all-trans-Phytoene + Diphosphate (R07270, EC 2.5.1.32). Catalysed by 15-cis-phytoene synthase: 108981322, 108982408, 108988182, 109001632.
* Episterol + 2 Ferrocytochrome b5 + Oxygen + 2 H+ <=> 5,7,24(28)-Ergostatrienol + 2 Ferricytochrome b5 + 2 H2O (R07505). Catalysed by Delta7-sterol 5-desaturase: 108988023, 109016764, 109021451.
* Enzyme N6-(dihydrolipoyl)lysine + NAD+ <=> Enzyme N6-(lipoyl)lysine + NADH + H+ (R07618, EC 1.8.1.4). Catalysed by dihydrolipoyl dehydrogenase: 108979233, 108986181, 108994825.

[Other genes on the map]
* 108995034: pyruvate, phosphate dikinase, chloroplastic [K01006; EC 2.7.9.1]
* 108989858: pyruvate decarboxylase 1-like [K01568; EC 4.1.1.1]
* 108994918: pyruvate decarboxylase 1 [K01568; EC 4.1.1.1]
* 108995175: pyruvate decarboxylase 1-like [K01568; EC 4.1.1.1]
* 108998404: pyruvate decarboxylase 1 [K01568; EC 4.1.1.1]
* 109004423: pyruvate decarboxylase 1-like [K01568; EC 4.1.1.1]
* 108986489: N-carbamoylputrescine amidase [K12251; EC 3.5.1.53]
* 108998948: N-carbamoylputrescine amidase-like [K12251; EC 3.5.1.53]
* 109006277: cytochrome P450 734A1-like [K15639; EC 1.14.-.-]
* 109009766: cytochrome P450 734A1-like [K15639; EC 1.14.-.-]
* 109008872: cytochrome P450 711A1-like [K20771; EC 1.14.-.-]
* 109020509: cytochrome P450 711A1-like isoform X1 [K20771; EC 1.14.-.-]
* 108983914: gamma-glutamyl peptidase 5-like [K22314; EC 3.4.19.16]
* 108989512: gamma-glutamyl peptidase 3-like [K22314; EC 3.4.19.16]
* 108993096: gamma-glutamyl peptidase 5-like [K22314; EC 3.4.19.16]
* 108995673: gamma-glutamyl peptidase 5-like [K22314; EC 3.4.19.16]

The pathway described above: Biosynthesis of secondary metabolites - Juglans regia (English walnut)
KEGG pathway jre01110

[Modules complete in this genome]
* Lysine biosynthesis, DAP aminotransferase pathway, aspartate => lysine (M00527)
* Tocopherol/tocotorienol biosynthesis, homogentisate + phytyl/geranylgeranyl-PP => tocopherol/tocotorienol (M00112)
* Jasmonic acid biosynthesis (M00113)
* Valine/isoleucine biosynthesis, pyruvate => valine / 2-oxobutanoate => isoleucine (M00019)
* Cysteine biosynthesis, serine => cysteine (M00021)
* Shikimate pathway, phosphoenolpyruvate + erythrose-4P => chorismate (M00022)
* Tryptophan biosynthesis, chorismate => tryptophan (M00023)
* Riboflavin biosynthesis, plants and bacteria, GTP => riboflavin/FMN/FAD (M00125)
* Ethylene biosynthesis, methionine => ethylene (M00368)
* C10-C20 isoprenoid biosynthesis, bacteria (M00364)
* C10-C20 isoprenoid biosynthesis, plants (M00366)
* Histidine biosynthesis, PRPP => histidine (M00026)
* Tyrosine biosynthesis, chorismate => arogenate => tyrosine (M00040)
* Flavanone biosynthesis, phenylalanine => naringenin (M00137)
* Flavonoid biosynthesis, naringenin => pelargonidin (M00138)
* Monolignol biosynthesis, phenylalanine/tyrosine => monolignol (M00039)
* Castasterone biosynthesis, plants, campesterol => castasterone (M00371)
* Glyoxylate cycle (M00012)
* Abscisic acid biosynthesis, plants, 9'-cis-neoxanthin/9-cis-violaxanthin => abscisic acid (M00372)
* Ascorbate biosynthesis, plants, fructose-6P => ascorbate (M00114)
* Threonine biosynthesis, aspartate => homoserine => threonine (M00018)
* Heme biosynthesis, plants and bacteria, glutamate => heme (M00121)
* C5 isoprenoid biosynthesis, mevalonate pathway (M00095)
* C5 isoprenoid biosynthesis, non-mevalonate pathway (M00096)
* Lycopene biosynthesis, geranylgeranyl-PP => lycopene (M00097)
* Photorespiration (M00532)
* Leucine biosynthesis, 2-oxoisovalerate => 2-oxoisocaproate (M00432)
* Phenylalanine biosynthesis, chorismate => arogenate => phenylalanine (M00910)
* Gibberellin A12 biosynthesis, plants, GAPP => GA12 (M00927)
* Flavanone biosynthesis, p-coumaroyl-CoA => liquiritigenin (M00940)
* Phytosterol biosynthesis, squalene 2,3-epoxide => campesterol/sitosterol (M00917)
* Phylloquinone biosynthesis, chorismate (+ phytyl-PP) => phylloquinol (M00932)
* Plastoquinone biosynthesis, homogentisate + solanesyl-PP => plastoquinol (M00933)
* Melatonin biosynthesis, plants, tryptophan => serotonin => melatonin (M00936)
* Gibberellin A4/A1 biosynthesis, plants, GA12/GA53 => GA4/GA1 (M00928)
* Lutein biosynthesis, plants, lycopene => lutein (M01040)
* Xanthophyll cycle (M01046)
* Zeaxanthin biosynthesis, lycopene => beta-carotene => zeaxanthin (M01045)
